One subsystem of agita_genomic (mishakula-group/Dechloromonas_agitata_GSM), a genome-scale metabolic model of an organism or community that the file does not name: 65 reactions and 14 genes.

reaction | equation | compartment | EC | gene rule | PMID
Butanoate:CoA ligase (AMP-forming) | ATP-c0 + CoA-c0 + Butyrate -> PPi-c0 + H+-c0 + AMP-c0 + Butyryl-CoA-c0 | cytosol | 6.2.1.3 | NZ_KI912532_1_2278586_2280244 or NZ_KI912532_1_615450_613840 | -
fatty-acid--CoA ligase (Iso-C16:1) | ATP-c0 + CoA-c0 + Fatty acid (Iso-C16-c0 <-> PPi-c0 + H+-c0 + AMP-c0 + Iso-C16:1 CoA | cytosol | 6.2.1.3 | NZ_KI912532_1_2278586_2280244 or NZ_KI912532_1_615450_613840 | -
fatty-acid--CoA ligase (anteiso-C17:1) | ATP-c0 + CoA-c0 + Fatty acid (Anteiso-C17-c0 <-> PPi-c0 + H+-c0 + AMP-c0 + Anteiso-C17:1 CoA | cytosol | 6.2.1.3 | NZ_KI912532_1_2278586_2280244 or NZ_KI912532_1_615450_613840 | -
fatty-acid--CoA ligase (Iso-C17:1) | ATP-c0 + CoA-c0 + Fatty acid (Iso-C17-c0 <-> PPi-c0 + H+-c0 + AMP-c0 + Iso-C17:1 CoA | cytosol | 6.2.1.3 | NZ_KI912532_1_2278586_2280244 or NZ_KI912532_1_615450_613840 | -
(3R)-3-Hydroxypalmitoyl-[acyl-carrier-protein]:NADP+ oxidoreductase | NADP-c0 + R-3-hydroxypalmitoyl-acyl-carrierprotein--c0 <-> H+-c0 + NADPH-c0 + 3-oxohexadecanoyl-acp-c0 | cytosol | 1.1.1.100 | NZ_KI912532_1_1567951_1567211 or NZ_KI912532_1_2278586_2280244 or NZ_KI912532_1_2700445_2701182 or NZ_KI912532_1_3248902_3250452 or NZ_KI912532_1_615450_613840 | -
(3R)-3-Hydroxyhexanoyl-[acyl-carrier-protein]:NADP+ oxidoreductase | NADP-c0 + D-3-Hydroxyhexanoyl-[acp]-c0 <-> H+-c0 + NADPH-c0 + 3-Oxohexanoyl-[acp]-c0 | cytosol | 1.1.1.100 | NZ_KI912532_1_1567951_1567211 or NZ_KI912532_1_2278586_2280244 or NZ_KI912532_1_2700445_2701182 or NZ_KI912532_1_3248902_3250452 or NZ_KI912532_1_615450_613840 | -
(3R)-3-Hydroxydecanoyl-[acyl-carrier-protein]:NADP+ oxidoreductase | H+-c0 + NADPH-c0 + 3-oxodecanoyl-acp-c0 -> NADP-c0 + (R)-3-Hydroxydecanoyl-[acyl-carrier protein]-c0 | cytosol | 1.1.1.100 | NZ_KI912532_1_1567951_1567211 or NZ_KI912532_1_2278586_2280244 or NZ_KI912532_1_2700445_2701182 or NZ_KI912532_1_3248902_3250452 or NZ_KI912532_1_615450_613840 | -
(3R)-3-Hydroxybutanoyl-[acyl-carrier-protein] hydro-lyase | (R)-3-Hydroxydecanoyl-[acyl-carrier protein]-c0 <-> H2O-c0 + (2E)-Decenoyl-[acp]-c0 | cytosol | 2.3.1.86 | NZ_KI912532_1_2278586_2280244 or NZ_KI912532_1_2838980_2838549 or NZ_KI912532_1_3248902_3250452 or NZ_KI912532_1_615450_613840 | -
(3R)-3-Hydroxybutanoyl-[acyl-carrier-protein] hydro-lyase | D-3-Hydroxyhexanoyl-[acp]-c0 <-> H2O-c0 + (2E)-Hexenoyl-[acp]-c0 | cytosol | 2.3.1.86 | NZ_KI912532_1_2278586_2280244 or NZ_KI912532_1_2838980_2838549 or NZ_KI912532_1_3248902_3250452 or NZ_KI912532_1_615450_613840 | -
(3R)-3-Hydroxypalmitoyl-[acyl-carrier-protein] hydro-lyase | R-3-hydroxypalmitoyl-acyl-carrierprotein--c0 <-> H2O-c0 + (2E)-Hexadecenoyl-[acp]-c0 | cytosol | 2.3.1.86 | NZ_KI912532_1_2278586_2280244 or NZ_KI912532_1_2838980_2838549 or NZ_KI912532_1_3248902_3250452 or NZ_KI912532_1_615450_613840 | -
(3R)-3-Hydroxypalmitoyl-[acyl-carrier-protein] hydro-lyase | (R)-3-Hydroxytetradecanoyl-[acyl-carrier-protein]-c0 <-> H2O-c0 + (2E)-Tetradecenoyl-[acp]-c0 | cytosol | 2.3.1.86 | NZ_KI912532_1_2278586_2280244 or NZ_KI912532_1_2838980_2838549 or NZ_KI912532_1_3248902_3250452 or NZ_KI912532_1_615450_613840 | -
Dodecanoyl-[acyl-carrier-protein] hydrolase | H2O-c0 + Dodecanoyl-ACP -> H+-c0 + ACP-c0 + ddca | cytosol | 3.1.2.21 | NZ_KI912532_1_143149_141098 or NZ_KI912532_1_2024829_2026937 or NZ_KI912532_1_224895_222478 or NZ_KI912532_1_2482969_2480840 or NZ_KI912532_1_2550256_2552613 | -
acyl-coenzyme A ligase | ATP-c0 + CoA-c0 + ddca -> PPi-c0 + H+-c0 + AMP-c0 + Lauroyl-CoA-c0 | cytosol | 6.2.1.3 | NZ_KI912532_1_2278586_2280244 or NZ_KI912532_1_615450_613840 | -
(3R)-3-Hydroxybutanoyl-[acyl-carrier protein]:NADP+ oxidoreductase | NADP-c0 + (R)-3-Hydroxybutanoyl-[acyl-carrier protein]-c0 <-> H+-c0 + NADPH-c0 + Acetoacetyl-ACP-c0 | cytosol | 1.1.1.100 | NZ_KI912532_1_1567951_1567211 or NZ_KI912532_1_2278586_2280244 or NZ_KI912532_1_2700445_2701182 or NZ_KI912532_1_3248902_3250452 or NZ_KI912532_1_615450_613840 | -
(3R)-3-Hydroxydodecanoyl-[acyl-carrier-protein]:NADP+ oxidoreductase | NADP-c0 + D-3-Hydroxydodecanoyl-[acp]-c0 <-> H+-c0 + NADPH-c0 + 3-oxododecanoyl-acp-c0 | cytosol | 1.1.1.100 | NZ_KI912532_1_1567951_1567211 or NZ_KI912532_1_2278586_2280244 or NZ_KI912532_1_2700445_2701182 or NZ_KI912532_1_3248902_3250452 or NZ_KI912532_1_615450_613840 | -
(3R)-3-Hydroxyoctanoyl-[acyl-carrier-protein]:NADP+ oxidoreductase | NADP-c0 + (R)-3-Hydroxyoctanoyl-[acyl-carrier protein]-c0 <-> H+-c0 + NADPH-c0 + 3-oxooctanoyl-acp-c0 | cytosol | 1.1.1.100 | NZ_KI912532_1_1567951_1567211 or NZ_KI912532_1_2278586_2280244 or NZ_KI912532_1_2700445_2701182 or NZ_KI912532_1_3248902_3250452 or NZ_KI912532_1_615450_613840 | -
(3R)-3-Hydroxytetradecanoyl-[acyl-carrier-protein]:NADP+ oxidoreductase | NADP-c0 + (R)-3-Hydroxytetradecanoyl-[acyl-carrier-protein]-c0 <-> H+-c0 + NADPH-c0 + 3-oxotetradecanoyl-acp-c0 | cytosol | 1.1.1.100 | NZ_KI912532_1_1567951_1567211 or NZ_KI912532_1_2278586_2280244 or NZ_KI912532_1_2700445_2701182 or NZ_KI912532_1_3248902_3250452 or NZ_KI912532_1_615450_613840 | -
Octanoyl-[acyl-carrier protein]:malonyl-[acyl-carrier-protein] C-acyltransferase (decarboxylating) | H+-c0 + Octanoyl-ACP + Malonyl-acyl-carrierprotein--c0 -> CO2-c0 + 3-oxodecanoyl-acp-c0 + ACP-c0 | cytosol | 2.3.1.179, 2.3.1.41 | NZ_KI912532_1_2278586_2280244 or NZ_KI912532_1_2698540_2699496 or NZ_KI912532_1_2701574_2702806 or NZ_KI912532_1_3248902_3250452 or NZ_KI912532_1_615450_613840 or NZ_KI912532_1_937636_936392 | -
Tetradecanoyl-[acyl-carrier protein]:malonyl-[acyl-carrier-protein] C-acyltransferase (decarboxylating) | H+-c0 + Myristoyl-ACP + Malonyl-acyl-carrierprotein--c0 -> CO2-c0 + 3-oxohexadecanoyl-acp-c0 + ACP-c0 | cytosol | 2.3.1.179, 2.3.1.41 | NZ_KI912532_1_2278586_2280244 or NZ_KI912532_1_2698540_2699496 or NZ_KI912532_1_2701574_2702806 or NZ_KI912532_1_3248902_3250452 or NZ_KI912532_1_615450_613840 or NZ_KI912532_1_937636_936392 | -
dodecanoyl-[acyl-carrier-protein]:malonyl-[acyl-carrier-protein] C-acyltransferase (decarboxylating) | H+-c0 + Dodecanoyl-ACP + Malonyl-acyl-carrierprotein--c0 -> CO2-c0 + 3-oxotetradecanoyl-acp-c0 + ACP-c0 | cytosol | 2.3.1.179, 2.3.1.41 | NZ_KI912532_1_2278586_2280244 or NZ_KI912532_1_2698540_2699496 or NZ_KI912532_1_2701574_2702806 or NZ_KI912532_1_3248902_3250452 or NZ_KI912532_1_615450_613840 or NZ_KI912532_1_937636_936392 | -
butyryl-[acyl-carrier protein]:malonyl-[acyl-carrier-protein] C-acyltransferase (decarboxylating) | H+-c0 + Butyryl-ACP + Malonyl-acyl-carrierprotein--c0 -> CO2-c0 + 3-Oxohexanoyl-[acp]-c0 + ACP-c0 | cytosol | 2.3.1.179, 2.3.1.41 | NZ_KI912532_1_2278586_2280244 or NZ_KI912532_1_2698540_2699496 or NZ_KI912532_1_2701574_2702806 or NZ_KI912532_1_3248902_3250452 or NZ_KI912532_1_615450_613840 or NZ_KI912532_1_937636_936392 | -
Acyl-[acyl-carrier-protein]:malonyl-[acyl-carrier-protein] C-acyltransferase (decarboxylating) | H+-c0 + Malonyl-acyl-carrierprotein--c0 + Acetyl-ACP-c0 -> CO2-c0 + Acetoacetyl-ACP-c0 + ACP-c0 | cytosol | 2.3.1.179, 2.3.1.41 | NZ_KI912532_1_2278586_2280244 or NZ_KI912532_1_2698540_2699496 or NZ_KI912532_1_2701574_2702806 or NZ_KI912532_1_3248902_3250452 or NZ_KI912532_1_615450_613840 or NZ_KI912532_1_937636_936392 | -
Decanoyl-[acyl-carrier protein]:malonyl-[acyl-carrier-protein] C-acyltransferase (decarboxylating) | H+-c0 + Decanoyl-ACP + Malonyl-acyl-carrierprotein--c0 -> CO2-c0 + 3-oxododecanoyl-acp-c0 + ACP-c0 | cytosol | 2.3.1.179, 2.3.1.41 | NZ_KI912532_1_2278586_2280244 or NZ_KI912532_1_2698540_2699496 or NZ_KI912532_1_2701574_2702806 or NZ_KI912532_1_3248902_3250452 or NZ_KI912532_1_615450_613840 or NZ_KI912532_1_937636_936392 | -
hexanoyl-[acyl-carrier protein]:malonyl-[acyl-carrier-protein] C-acyltransferase (decarboxylating) | H+-c0 + Hexanoyl-ACP + Malonyl-acyl-carrierprotein--c0 -> CO2-c0 + 3-oxooctanoyl-acp-c0 + ACP-c0 | cytosol | 2.3.1.179, 2.3.1.41 | NZ_KI912532_1_2278586_2280244 or NZ_KI912532_1_2698540_2699496 or NZ_KI912532_1_2701574_2702806 or NZ_KI912532_1_3248902_3250452 or NZ_KI912532_1_615450_613840 or NZ_KI912532_1_937636_936392 | -
3-oxoacyl-[acyl-carrier-protein] reductase (n-C12:1) | H+-c0 + NADPH-c0 + 3-oxo-cis-dodec-5-enoyl-[acyl-carrier protein]-c0 <-> NADP-c0 + (R)-3-hydroxy-cis-dodec-5-enoyl-[acyl-carrier protein]-c0 | cytosol | 1.1.1.100 | NZ_KI912532_1_1567951_1567211 or NZ_KI912532_1_2700445_2701182 | -
3-hydroxyacyl-[acyl-carrier-protein] dehydratase (n-C12:1) | (R)-3-hydroxy-cis-dodec-5-enoyl-[acyl-carrier protein]-c0 -> H2O-c0 + trans-3-cis-5-dodecenoyl-[acyl-carrier protein]-c0 | cytosol | 4.2.1.59, 4.2.1.58, 4.2.1.60, 4.2.1.61 | NZ_KI912532_1_2838980_2838549 | -
(3R)-3-Hydroxypalmitoyl-[acyl-carrier protein] hydro-lyase | R-3-hydroxypalmitoyl-acyl-carrierprotein--c0 <-> H2O-c0 + 2-Hexadecenoyl-[acyl-carrier protein] | cytosol | 4.2.1.59, 4.2.1.58, 4.2.1.60, 4.2.1.61 | NZ_KI912532_1_2838980_2838549 | -
3-hydroxyacyl-[acyl-carrier-protein] dehydratase (n-C4:0) | (R)-3-Hydroxyacyl-[acyl-carrier protein]-c0 <-> H2O-c0 + But-2-enoyl-[acyl-carrier protein]-c0 | cytosol | 4.2.1.59, 4.2.1.58, 4.2.1.60, 4.2.1.61 | NZ_KI912532_1_2838980_2838549 | -
fatty-acyl-ACP hydrolase | H2O-c0 + Decanoyl-ACP -> H+-c0 + ACP-c0 + Decanoate | cytosol | 3.1.2.14 | - | -
fatty-acid--CoA ligase (decanoate), peroxisomal | ATP-c0 + CoA-c0 + Decanoate -> PPi-c0 + H+-c0 + AMP-c0 + Decanoyl-CoA-c0 | cytosol | 6.2.1.3 | NZ_KI912532_1_2278586_2280244 or NZ_KI912532_1_615450_613840 | -
3-oxoacyl-[acyl-carrier-protein] reductase (n-C14:1) | H+-c0 + NADPH-c0 + 3-oxo-cis-myristol-7-eoyl-[acyl-carrier protein]-c0 <-> NADP-c0 + (R)-3-hydroxy-cis-myristol-7-eoyl-[acyl-carrier protein]-c0 | cytosol | 1.1.1.100 | NZ_KI912532_1_1567951_1567211 or NZ_KI912532_1_2700445_2701182 | -
3-hydroxyacyl-[acyl-carrier-protein] dehydratase (n-C14:1) | (R)-3-hydroxy-cis-myristol-7-eoyl-[acyl-carrier protein]-c0 -> H2O-c0 + trans-3-cis-7-myristoleoyl-[acyl-carrier protein]-c0 | cytosol | 4.2.1.59, 4.2.1.58, 4.2.1.60, 4.2.1.61 | NZ_KI912532_1_2838980_2838549 | -
fatty-acyl-ACP hydrolase | H2O-c0 + Myristoyl-ACP -> H+-c0 + ACP-c0 + Myristic acid | cytosol | 3.1.2.14 | - | -
acyl-coenzyme A ligase | ATP-c0 + CoA-c0 + Myristic acid -> PPi-c0 + H+-c0 + AMP-c0 + Myristoyl-CoA-c0 | cytosol | 6.2.1.3 | NZ_KI912532_1_2278586_2280244 or NZ_KI912532_1_615450_613840 | -
3-oxoacyl-[acyl-carrier-protein] reductase (n-C16:1) | H+-c0 + NADPH-c0 + 3-oxo-cis-palm-9-eoyl-[acyl-carrier protein]-c0 <-> NADP-c0 + (R)-3-hydroxy-cis-palm-9-eoyl-[acyl-carrier protein]-c0 | cytosol | 1.1.1.100 | NZ_KI912532_1_1567951_1567211 or NZ_KI912532_1_2700445_2701182 | -
3-hydroxyacyl-[acyl-carrier-protein] dehydratase (n-C16:1) | (R)-3-hydroxy-cis-palm-9-eoyl-[acyl-carrier protein]-c0 -> H2O-c0 + trans-3-cis-9-palmitoleoyl-[acyl-carrier protein]-c0 | cytosol | 4.2.1.59, 4.2.1.58, 4.2.1.60, 4.2.1.61 | NZ_KI912532_1_2838980_2838549 | -
fatty-acyl-ACP hydrolase | H2O-c0 + Octanoyl-ACP -> H+-c0 + ACP-c0 + octanoate-c0 | cytosol | 3.1.2.14 | - | -
3-oxoacyl-[acyl-carrier-protein] reductase (n-C18:0) | H+-c0 + NADPH-c0 + 3-Oxooctadecanoyl-[acyl-carrier protein]-c0 <-> NADP-c0 + R-3-Hydroxyoctadecanoyl-acyl-carrierprotein--c0 | cytosol | 1.1.1.100 | NZ_KI912532_1_1567951_1567211 or NZ_KI912532_1_2700445_2701182 | -
3-oxoacyl-[acyl-carrier-protein] reductase (n-C18:1) | H+-c0 + NADPH-c0 + 3-oxo-cis-vacc-11-enoyl-[acyl-carrier protein]-c0 <-> NADP-c0 + (R)-3-hydroxy-cis-vacc-11-enoyl-[acyl-carrier protein]-c0 | cytosol | 1.1.1.100 | NZ_KI912532_1_1567951_1567211 or NZ_KI912532_1_2700445_2701182 | -
3-hydroxyacyl-[acyl-carrier-protein] dehydratase (n-C18:1) | (R)-3-hydroxy-cis-vacc-11-enoyl-[acyl-carrier protein]-c0 -> H2O-c0 + trans-3-cis-11-vacceoyl-[acyl-carrier protein]-c0 | cytosol | 4.2.1.59, 4.2.1.58, 4.2.1.60, 4.2.1.61 | NZ_KI912532_1_2838980_2838549 | -
fatty-acyl-ACP hydrolase | H2O-c0 + Octadecanoyl-ACP -> H+-c0 + ACP-c0 + ocdca-c0 | cytosol | 3.1.2.14 | - | -
3-oxoacyl-[acyl-carrier-protein] synthase (n-C12:1) | H+-c0 + Malonyl-acyl-carrierprotein--c0 + cis-dec-3-enoyl-[acyl-carrier protein] -> CO2-c0 + ACP-c0 + 3-oxo-cis-dodec-5-enoyl-[acyl-carrier protein]-c0 | cytosol | 2.3.1.179, 2.3.1.41 | NZ_KI912532_1_2701574_2702806 or NZ_KI912532_1_937636_936392 | -
3-oxoacyl-[acyl-carrier-protein] synthase (n-C14:1) | H+-c0 + Malonyl-acyl-carrierprotein--c0 + cis-dodec-5-enoyl-[acyl-carrier protein] -> CO2-c0 + ACP-c0 + 3-oxo-cis-myristol-7-eoyl-[acyl-carrier protein]-c0 | cytosol | 2.3.1.179, 2.3.1.41 | NZ_KI912532_1_2701574_2702806 or NZ_KI912532_1_937636_936392 | -
3-oxoacyl-[acyl-carrier-protein] synthase (n-C16:1) | H+-c0 + Malonyl-acyl-carrierprotein--c0 + Tetradecenoyl-ACP -> CO2-c0 + ACP-c0 + 3-oxo-cis-palm-9-eoyl-[acyl-carrier protein]-c0 | cytosol | 2.3.1.179, 2.3.1.41 | NZ_KI912532_1_2701574_2702806 or NZ_KI912532_1_937636_936392 | -
3-oxoacyl-[acyl-carrier-protein] synthase (n-C18:0) | H+-c0 + Malonyl-acyl-carrierprotein--c0 + Palmitoyl-ACP -> CO2-c0 + ACP-c0 + 3-Oxooctadecanoyl-[acyl-carrier protein]-c0 | cytosol | 2.3.1.179, 2.3.1.41 | NZ_KI912532_1_2701574_2702806 or NZ_KI912532_1_937636_936392 | -
3-oxoacyl-[acyl-carrier-protein] synthase (n-C18:1) | H+-c0 + Malonyl-acyl-carrierprotein--c0 + Hexadecenoyl-ACP -> CO2-c0 + ACP-c0 + 3-oxo-cis-vacc-11-enoyl-[acyl-carrier protein]-c0 | cytosol | 2.3.1.179, 2.3.1.41 | NZ_KI912532_1_2701574_2702806 or NZ_KI912532_1_937636_936392 | -
MALONYL-ACPDECARBOX-RXN | H+-c0 + Malonyl-acyl-carrierprotein--c0 -> CO2-c0 + Acetyl-ACP-c0 | cytosol | 2.3.1.179, 2.3.1.41 | NZ_KI912532_1_2701574_2702806 or NZ_KI912532_1_937636_936392 | -
acyl-coenzyme A ligase | ATP-c0 + CoA-c0 + ocdca-c0 -> PPi-c0 + H+-c0 + AMP-c0 + strcoa-c0 | cytosol | 6.2.1.3 | NZ_KI912532_1_2278586_2280244 or NZ_KI912532_1_615450_613840 | -
RXN-9548 | H2O-c0 + Stearoyl-[acyl-carrier protein] -> H+-c0 + ACP-c0 + ocdca-c0 | cytosol | 3.1.2.14 | - | -
octanoyl-CoA ligase | ATP-c0 + CoA-c0 + octanoate-c0 -> PPi-c0 + H+-c0 + AMP-c0 + Octanoyl-CoA-c0 | cytosol | 6.2.1.3 | NZ_KI912532_1_2278586_2280244 or NZ_KI912532_1_615450_613840 | -
Palmitate:CoA ligase (AMP-forming) | ATP-c0 + CoA-c0 + Palmitate-c0 -> PPi-c0 + H+-c0 + AMP-c0 + Palmitoyl-CoA-c0 | cytosol | 6.2.1.3 | NZ_KI912532_1_2278586_2280244 or NZ_KI912532_1_615450_613840 | -
FACOAL170(anteiso) | ATP-c0 + CoA-c0 + fa12 -> PPi-c0 + AMP-c0 + fa12coa | cytosol | 6.2.1.3 | NZ_KI912532_1_2278586_2280244 or NZ_KI912532_1_615450_613840 | -
FACOAL170(ISO) | ATP-c0 + CoA-c0 + fa11 -> PPi-c0 + AMP-c0 + fa11coa | cytosol | 6.2.1.3 | NZ_KI912532_1_2278586_2280244 or NZ_KI912532_1_615450_613840 | -
(3R)-3-Hydroxybutanoyl-[acyl-carrier-protein] hydro-lyase | (R)-3-Hydroxybutanoyl-[acyl-carrier protein]-c0 -> H2O-c0 + But-2-enoyl-[acyl-carrier protein]-c0 | cytosol | 4.2.1.59, 4.2.1.58, 4.2.1.60, 4.2.1.61 | NZ_KI912532_1_2838980_2838549 | -
(3R)-3-Hydroxybutanoyl-[acyl-carrier-protein] hydro-lyase | (R)-3-Hydroxyoctanoyl-[acyl-carrier protein]-c0 -> H2O-c0 + (2E)-Octenoyl-[acp]-c0 | cytosol | 2.3.1.86 | NZ_KI912532_1_2278586_2280244 or NZ_KI912532_1_2838980_2838549 or NZ_KI912532_1_3248902_3250452 or NZ_KI912532_1_615450_613840 | -
fatty-acid-CoA ligase (decanoate transport via vectoral Co-A coupling) | ATP-c0 [cytosol] + CoA-c0 [cytosol] + H+-e0 [extracellular] + Decanoate [extracellular] -> PPi-c0 [cytosol] + 2 H+-c0 [cytosol] + AMP-c0 [cytosol] + Decanoyl-CoA-c0 [cytosol] | several | 6.2.1.3 | NZ_KI912532_1_2278586_2280244 or NZ_KI912532_1_615450_613840 | -
fatty-acid-CoA ligase (dodecanoate transport via vectoral Co-A coupling) | ATP-c0 [cytosol] + CoA-c0 [cytosol] + H+-e0 [extracellular] + ddca [extracellular] -> PPi-c0 [cytosol] + 2 H+-c0 [cytosol] + AMP-c0 [cytosol] + Lauroyl-CoA-c0 [cytosol] | several | 6.2.1.3 | NZ_KI912532_1_2278586_2280244 or NZ_KI912532_1_615450_613840 | -
fatty-acid-CoA ligase (tetradecanoate transport via vectoral Co-A coupling) | ATP-c0 [cytosol] + CoA-c0 [cytosol] + H+-e0 [extracellular] + Myristic acid [extracellular] -> PPi-c0 [cytosol] + 2 H+-c0 [cytosol] + AMP-c0 [cytosol] + Myristoyl-CoA-c0 [cytosol] | several | 6.2.1.3 | NZ_KI912532_1_2278586_2280244 or NZ_KI912532_1_615450_613840 | -
fatty-acid-CoA ligase (tetradecenoate transport via vectoral Co-A coupling) | ATP-c0 [cytosol] + CoA-c0 [cytosol] + H+-e0 [extracellular] + tetradecenoate [extracellular] -> PPi-c0 [cytosol] + H+-c0 [cytosol] + AMP-c0 [cytosol] + Tetradecenoyl-CoA [cytosol] | several | 6.2.1.3 | NZ_KI912532_1_2278586_2280244 or NZ_KI912532_1_615450_613840 | -
fatty-acid-CoA ligase (hexadecanoate transport via vectoral Co-A coupling) | ATP-c0 [cytosol] + CoA-c0 [cytosol] + H+-e0 [extracellular] + Palmitate-e0 [extracellular] -> PPi-c0 [cytosol] + 2 H+-c0 [cytosol] + AMP-c0 [cytosol] + Palmitoyl-CoA-c0 [cytosol] | several | 6.2.1.3 | NZ_KI912532_1_2278586_2280244 or NZ_KI912532_1_615450_613840 | -
fatty-acid-CoA ligase (hexadecenoate transport via vectoral Co-A coupling) | ATP-c0 [cytosol] + CoA-c0 [cytosol] + H+-e0 [extracellular] + hexadecenoate [extracellular] -> PPi-c0 [cytosol] + H+-c0 [cytosol] + AMP-c0 [cytosol] + Hexadecenoyl-CoA [cytosol] | several | 6.2.1.3 | NZ_KI912532_1_2278586_2280244 or NZ_KI912532_1_615450_613840 | -
fatty-acid-CoA ligase (octadecanoate transport via vectoral Co-A coupling) | ATP-c0 [cytosol] + CoA-c0 [cytosol] + H+-e0 [extracellular] + ocdca-e0 [extracellular] -> PPi-c0 [cytosol] + 2 H+-c0 [cytosol] + AMP-c0 [cytosol] + strcoa-c0 [cytosol] | several | 6.2.1.3 | NZ_KI912532_1_2278586_2280244 or NZ_KI912532_1_615450_613840 | -
fatty-acid-CoA ligase (octadecenoate transport via vectoral Co-A coupling) | ATP-c0 [cytosol] + CoA-c0 [cytosol] + H+-e0 [extracellular] + octadecenoate [extracellular] -> PPi-c0 [cytosol] + H+-c0 [cytosol] + AMP-c0 [cytosol] + Octadecenoyl-CoA [cytosol] | several | 6.2.1.3 | NZ_KI912532_1_2278586_2280244 or NZ_KI912532_1_615450_613840 | -
fatty-acid-CoA ligase (hexanoate transport via vectoral Co-A coupling) | ATP-c0 [cytosol] + CoA-c0 [cytosol] + H+-e0 [extracellular] + Hexanoate-e0 [extracellular] -> PPi-c0 [cytosol] + 2 H+-c0 [cytosol] + AMP-c0 [cytosol] + Hexanoyl-CoA [cytosol] | several | 6.2.1.3 | NZ_KI912532_1_2278586_2280244 or NZ_KI912532_1_615450_613840 | -
fatty-acid-CoA ligase (octanoate transport via vectoral Co-A coupling) | ATP-c0 [cytosol] + CoA-c0 [cytosol] + H+-e0 [extracellular] + octanoate-e0 [extracellular] -> PPi-c0 [cytosol] + 2 H+-c0 [cytosol] + AMP-c0 [cytosol] + Octanoyl-CoA-c0 [cytosol] | several | 6.2.1.3 | NZ_KI912532_1_2278586_2280244 or NZ_KI912532_1_615450_613840 | -

Genes: NZ_KI912532_1_2278586_2280244, NZ_KI912532_1_615450_613840, NZ_KI912532_1_2838980_2838549, NZ_KI912532_1_3248902_3250452, NZ_KI912532_1_1567951_1567211, NZ_KI912532_1_2700445_2701182, NZ_KI912532_1_2698540_2699496, NZ_KI912532_1_2701574_2702806, NZ_KI912532_1_937636_936392, NZ_KI912532_1_143149_141098, NZ_KI912532_1_2024829_2026937, NZ_KI912532_1_224895_222478, NZ_KI912532_1_2482969_2480840, NZ_KI912532_1_2550256_2552613

Subsystem: stearate biosynthesis IV